SRR9275276.asm1 (Gibbons-Lab/2021_microbiome_course_data): Arginine and proline metabolism
Organism: an organism or community that the file does not name
32 reactions and 18 genes.
The model file names no subsystems; reactions are grouped by the subsystem or pathway that their identifiers have in BiGG, VMH, KEGG or MetaCyc, so a group may be only a fragment of its pathway.

- 4-Aminobutanoate + 2-Oxoglutarate => L-Glutamate + Succinic semialdehyde in the cytosol. 4-aminobutyrate transaminase (EC 2.6.1.19), encoded by k141_20_59.
- N2-Acetyl-L-ornithine + 2-Oxoglutarate <=> N-Acetyl-L-glutamate 5-semialdehyde + L-Glutamate in the cytosol. Acetylornithine transaminase (EC 2.6.1.11), encoded by k141_20_59.
- N-Acetyl-L-glutamate 5-semialdehyde + NADP+ + Phosphate <=> N-Acetyl-L-glutamyl 5-phosphate + H+ + NADPH in the cytosol. N-acetyl-g-glutamyl-phosphate reductase (EC 1.2.1.38), encoded by k141_20_58.
- N-Acetyl-L-glutamate 5-semialdehyde + H2O => Acetate + L-Glutamate 5-semialdehyde in the cytosol. N-acetylornithine deacetylase, encoded by k141_15_111.
- L-Glutamate 5-semialdehyde => 1-Pyrroline-5-carboxylate + H2O + H+ in the cytosol. L-glutamate 5-semialdehyde dehydratase (spontaneous), spontaneous (no gene).
- 1-Pyrroline-5-carboxylate + 2 H+ + NADPH => NADP+ + L-Proline in the cytosol. Pyrroline-5-carboxylate reductase (EC 1.5.1.2), encoded by k141_20_60.
- 1-Pyrroline-5-carboxylate + 2 H+ + NADH => NAD+ + L-Proline in the cytosol. Pyrroline-5-carboxylate reductase(nadh) (EC 1.5.1.2, 1.5.99.8), encoded by k141_20_60.
- 2-Oxoglutarate + Ornithine <=> L-Glutamate 5-semialdehyde + L-Glutamate in the cytosol. Ornithine transaminase (EC 2.6.1.13), encoded by k141_20_59.
- ATP + L-Glutamate => ADP + L-Glutamate 5-phosphate in the cytosol. Glutamate 5-kinase (EC 2.7.2.11), encoded by k141_20_77 or k141_20_78.
- L-Glutamate 5-phosphate + H+ + NADPH => L-Glutamate 5-semialdehyde + NADP+ + Phosphate in the cytosol. Glutamate-5-semialdehyde dehydrogenase (EC 1.2.1.41), encoded by k141_20_78.
- L-Glutamate 5-phosphate + H+ + NADH => L-Glutamate 5-semialdehyde + NAD+ + Phosphate in the cytosol. Glutamate 5 semialdehyde dehydrogenase (EC 1.2.1.41), encoded by k141_20_78.
- N-Acetyl-L-glutamate + ATP => N-Acetyl-L-glutamyl 5-phosphate + ADP in the cytosol. Acetylglutamate kinase (EC 2.7.2.8), encoded by k141_37_183.
- N2-Acetyl-L-ornithine + H2O => Acetate + Ornithine in the cytosol. Acetylornithine deacetylase (EC 3.5.1.14, 3.5.1.16), encoded by k141_15_111.
- Carbamoyl phosphate + Ornithine <=> L-Citrulline + H+ + Phosphate in the cytosol. Ornithine carbamoyltransferase (EC 2.1.3.3), encoded by k141_20_79.
- L-Aspartate + ATP + L-Citrulline => AMP + N(omega)-(L-Arginino)succinate + H+ + Diphosphate in the cytosol. Argininosuccinate synthase (EC 6.3.4.5), encoded by k141_20_56 or k141_20_64.
- N(omega)-(L-Arginino)succinate <=> L-Arginine + Fumarate in the cytosol. Argininosuccinate lyase (EC 4.3.2.1), encoded by k141_20_64.
- L-Arginine + H+ => Agmatine + CO2 in the cytosol. Arginine decarboxylase (EC 4.1.1.19), encoded by k141_37_182.
- L-Arginine + Pyruvate <=> 2-Oxoarginine + L-Alanine in the cytosol. L Arginine pyruvate transaminase (EC 2.6.1.84), encoded by k141_5_12.
- H+ + Ornithine => CO2 + Putrescine in the cytosol. Ornithine Decarboxylase (EC 4.1.1.17), encoded by k141_37_182.
- S-Adenosylmethioninamine + Putrescine => 5-Methylthioadenosine + H+ + Spermidine in the cytosol. Spermidine synthase (EC 2.5.1.16), no gene assigned.
- 5-Methylthioadenosine + H2O => 5-Methylthio-D-ribose + Adenine in the cytosol. Methylthioadenosine nucleosidase (EC 3.2.2.16, 3.2.2.9), encoded by k141_93_29.
- 5-Methylthio-D-ribose + ATP => 5-Methylthio-5-deoxy-D-ribose 1-phosphate + ADP + H+ in the cytosol. 5-methylthioribose kinase (EC 2.7.1.100), no gene assigned.
- 5-Methylthio-5-deoxy-D-ribose 1-phosphate <=> 5-Methylthio-5-deoxy-D-ribulose 1-phosphate in the cytosol. 5-methylthioribose-1-phosphate isomerase (EC 5.3.1.23), no gene assigned.
- 5-Methylthio-5-deoxy-D-ribulose 1-phosphate => 2,3-diketo-5-methylthio-1-phosphopentane + H2O in the cytosol. 5-Methylthio-5-deoxy-D-ribulose 1-phosphate dehydratase (EC 4.2.1.109), no gene assigned.
- S-Adenosyl-L-methionine + H+ => S-Adenosylmethioninamine + CO2 in the cytosol. Adenosylmethionine decarboxylase (EC 4.1.1.50), encoded by k141_37_182.
- H2O + L-Prolinylglycine => Glycine + L-Proline in the cytosol. Aminopeptidase (pro-gly), encoded by k141_56_37.
- L-Arginine + H+ => Agmatine + CO2 in the periplasm. Arginine decarboxylase (EC 4.1.1.19), encoded by k141_37_182.
- 2 ATP + L-Glutamine + H2O + Bicarbonate => 2 ADP + Carbamoyl phosphate + L-Glutamate + 2 H+ + Phosphate in the cytosol. Carbamoyl-phosphate synthase (glutamine-hydrolysing) (EC 6.3.5.5), encoded by k141_11_25 or k141_78_100 or k141_78_99 or (k141_11_25 and k141_78_100) or (k141_78_100 and k141_78_99).
- 2-Oxoglutarate + L erythro 4 Hydroxyglutamate => 4 Hydroxy 2 oxoglutarate + L-Glutamate in the cytosol. L erythro 4 Hydroxyglutamate2 oxoglutarate aminotransferase (EC 2.6.1.23), encoded by k141_58_59 or k141_5_12.
- L 1 Pyrroline 3 hydroxy 5 carboxylate + 2 H+ + NADPH <=> Trans 4 Hydroxy L proline + NADP+ in the cytosol. L hydroxyproline reductase  NADP (EC 1.5.1.12, 1.5.1.2), encoded by k141_20_60.
- Trans 4 Hydroxy L proline + NAD+ <=> L 1 Pyrroline 3 hydroxy 5 carboxylate + 2 H+ + NADH in the cytosol. Trans-4-Hydroxy-L-proline:NAD+ 5-oxidoreductase Arginine and proline metabolism EC:1.5.1.2 (EC 1.5.1.12), encoded by k141_20_60.
- L 1 Pyrroline 3 hydroxy 5 carboxylate + 2 H2O + NAD+ => L erythro 4 Hydroxyglutamate + H+ + NADH in the cytosol. L-1-pyrroline-3-hydroxy-5-carboxylate dehydrogenase (EC 1.2.1.88, 1.5.1.12), no gene assigned.

Genes: k141_20_59, k141_37_183, k141_15_111, k141_37_182, k141_20_58, k141_56_37, k141_20_64, k141_20_56, k141_5_12, k141_11_25, k141_78_100, k141_78_99, k141_58_59, k141_20_78, k141_20_77, k141_20_60, k141_93_29, k141_20_79